One subsystem of KBase model GCF_002222635.1, a genome-scale metabolic model of Pseudosulfitobacter pseudonitzschiae: 6 reactions and 11 genes.
The model file names no subsystems; reactions are grouped by the subsystem or pathway that their identifiers have in BiGG, VMH, KEGG or MetaCyc, so a group may be only a fragment of its pathway.

1. 2C-methyl-D-erythritol 2,4 cyclodiphosphate dehydratase
   NADH + H+ + 2-C-methyl-D-erythritol2-4-cyclodiphosphate => H2O + NAD + 1-Hydroxy-2-methyl-2-butenyl 4-diphosphate  (cytosol)
   Genes: SULPSESMR1_RS06095

2. S-adenosylmethione:2-demethylmenaquinone methyltransferase
   S-Adenosyl-L-methionine + 2-Demethylmenaquinone 8 => S-Adenosyl-homocysteine + H+ + Menaquinone 8  (cytosol)
   Genes: SULPSESMR1_RS21600

3. Cobalt-precorrin-2 C(20)-methyltransferase, EC 2.1.1.151
   S-Adenosyl-L-methionine + 2 H+ + Cobalt-precorrin 2 <=> S-Adenosyl-homocysteine + Cobalt-precorrin 3  (cytosol)
   Genes: SULPSESMR1_RS13800

4. thiazole phosphate synthesis
   ATP + L-Tyrosine + L-Cysteine + 1-deoxy-D-xylulose5-phosphate => H2O + CO2 + PPi + AMP + L-Alanine + 2 H+ + 4-Methyl-5--2-phosphoethyl-thiazole + 4-Hydroxy-benzylalcohol  (cytosol)
   Genes: SULPSESMR1_RS15470 and SULPSESMR1_RS00315 and SULPSESMR1_RS07755 and SULPSESMR1_RS19280 and SULPSESMR1_RS05230 and SULPSESMR1_RS19275 and SULPSESMR1_RS18325

5. Biotin sulfoxide reductase
   NADH + H+ + d-biotin d-sulfoxide <=> H2O + NAD + BIOT  (cytosol)
   Genes: SULPSESMR1_RS21915

6. 4-amino-2-methyl-5-phosphomethylpyrimidine synthetase
   H2O + NAD + AIR => NADH + 2 Formate + 4 H+ + 4-Amino-5-phosphomethyl-2-methylpyrimidine  (cytosol)

Genes: SULPSESMR1_RS06095, SULPSESMR1_RS21600, SULPSESMR1_RS15470, SULPSESMR1_RS00315, SULPSESMR1_RS07755, SULPSESMR1_RS19280, SULPSESMR1_RS05230, SULPSESMR1_RS19275, SULPSESMR1_RS18325, SULPSESMR1_RS21915, SULPSESMR1_RS13800

Subsystem: Cofactor and Prosthetic Group Biosynthesis